One subsystem of AGORA2 Erysipelotrichaceae nov ERR1022417, a genome-scale metabolic model of Erysipelotrichaceae nov ERR1022417, version 2.01: 8 reactions and 5 genes.

1. aconitase (half-reaction A, Citrate hydro-lyase), EC 4.2.1.3
   Citrate <-> cis-Aconitate + Water  (cytosol)
   Genes: ERR1022417.contigs.RAST.CDS.896 and unknown gene

2. aconitase (half-reaction B, Isocitrate hydro-lyase), EC 4.2.1.3
   cis-Aconitate + Water <-> Isocitrate  (cytosol)
   Genes: ERR1022417.contigs.RAST.CDS.896 and unknown gene

3. isocitrate dehydrogenase NAD, EC 1.1.1.41
   Isocitrate + Nicotinamide adenine dinucleotide <-> 2-Oxoglutarate + Carbon dioxide + Nicotinamide adenine dinucleotide - reduced  (cytosol)
   Genes: ERR1022417.contigs.RAST.CDS.898

4. fumarate reductase, EC 1.3.99.1
   2-Demethylmenaquinol 8 + Fumarate -> 2-Demethylmenaquinone 8 + Succinate  (cytosol)

5. fumarate reductase, EC 1.3.99.1
   Fumarate + Ubiquinol-8 -> Ubiquinone-8 + Succinate  (cytosol)

6. Fumarase, EC 4.2.1.2
   Fumarate + Water <-> L-malate  (cytosol)
   Genes: ERR1022417.contigs.RAST.CDS.573

7. Oxaloacetate synthase, reversible, EC 2.3.3.1, 2.3.3.3, 4.1.3.7
   Citrate + Coenzyme A + proton <-> Acetyl-CoA + Water + Oxaloacetate  (cytosol)
   Genes: ERR1022417.contigs.RAST.CDS.897

8. phosphoenolpyruvate carboxykinase, EC 4.1.1.49
   ATP + Oxaloacetate <-> ADP + Carbon dioxide + Phosphoenolpyruvate  (cytosol)
   Genes: ERR1022417.contigs.RAST.CDS.3490

Genes: ERR1022417.contigs.RAST.CDS.896, ERR1022417.contigs.RAST.CDS.573, ERR1022417.contigs.RAST.CDS.898, ERR1022417.contigs.RAST.CDS.897, ERR1022417.contigs.RAST.CDS.3490

Subsystem: Citric acid cycle